SRR9205560.asm1 (Gibbons-Lab/2021_microbiome_course_data): Transport, Inner Membrane (part 2 of 2)
Organism: an organism or community that the file does not name
223 reactions and 83 genes.
The model file names no subsystems; reactions are grouped by the subsystem or pathway that their identifiers have in BiGG, VMH, KEGG or MetaCyc, so a group may be only a fragment of its pathway.

121. Nitrate transport in via proton symport (periplasm)
   H+ [periplasm] + Nitrate [periplasm] → H+ [cytosol] + Nitrate [cytosol]
   Genes: k141_63_68

122. Phosphatidate transport via ABC system (n-C12:0, periplasm)
   ATP [cytosol] + H2O [cytosol] + 1,2-didodecanoyl-sn-glycerol 3-phosphate [cytosol] → ADP [cytosol] + H+ [cytosol] + 1,2-didodecanoyl-sn-glycerol 3-phosphate [periplasm] + Phosphate [cytosol]
   Genes: k141_125_45

123. Phosphatidate transport via ABC system (n-C14:0, periplasm)
   ATP [cytosol] + H2O [cytosol] + 1,2-ditetradecanoyl-sn-glycerol 3-phosphate [cytosol] → ADP [cytosol] + H+ [cytosol] + 1,2-ditetradecanoyl-sn-glycerol 3-phosphate [periplasm] + Phosphate [cytosol]
   Genes: k141_125_45

124. Phosphatidate transport via ABC system (n-C14:1, periplasm)
   ATP [cytosol] + H2O [cytosol] + 1,2-ditetradec-7-enoyl-sn-glycerol 3-phosphate [cytosol] → ADP [cytosol] + H+ [cytosol] + 1,2-ditetradec-7-enoyl-sn-glycerol 3-phosphate [periplasm] + Phosphate [cytosol]
   Genes: k141_125_45

125. Phosphatidate transport via ABC system (n-C16:0, periplasm)
   ATP [cytosol] + H2O [cytosol] + 1,2-dihexadecanoyl-sn-glycerol 3-phosphate [cytosol] → ADP [cytosol] + H+ [cytosol] + 1,2-dihexadecanoyl-sn-glycerol 3-phosphate [periplasm] + Phosphate [cytosol]
   Genes: k141_125_45

126. Phosphatidate transport via ABC system (n-C16:1, periplasm)
   ATP [cytosol] + H2O [cytosol] + 1,2-dihexadec-9-enoyl-sn-glycerol 3-phosphate [cytosol] → ADP [cytosol] + H+ [cytosol] + 1,2-dihexadec-9-enoyl-sn-glycerol 3-phosphate [periplasm] + Phosphate [cytosol]
   Genes: k141_125_45

127. Phosphatidate transport via ABC system (n-C18:0, periplasm)
   ATP [cytosol] + H2O [cytosol] + 1,2-dioctadecanoyl-sn-glycerol 3-phosphate [cytosol] → ADP [cytosol] + H+ [cytosol] + 1,2-dioctadecanoyl-sn-glycerol 3-phosphate [periplasm] + Phosphate [cytosol]
   Genes: k141_125_45

128. Phosphatidate transport via ABC system (n-C18:1, periplasm)
   ATP [cytosol] + H2O [cytosol] + 1,2-dioctadec-11-enoyl-sn-glycerol 3-phosphate [cytosol] → ADP [cytosol] + H+ [cytosol] + 1,2-dioctadec-11-enoyl-sn-glycerol 3-phosphate [periplasm] + Phosphate [cytosol]
   Genes: k141_125_45

129. Phosphatidylethanolamine transport via ABC system (n-C12:0, periplasm)
   ATP [cytosol] + H2O [cytosol] + Phosphatidylethanolamine (didodecanoyl, n-C12:0) [cytosol] → ADP [cytosol] + H+ [cytosol] + Phosphatidylethanolamine (didodecanoyl, n-C12:0) [periplasm] + Phosphate [cytosol]
   Genes: k141_125_45

130. Phosphatidylethanolamine transport via ABC system (n-C14:0, periplasm)
   ATP [cytosol] + H2O [cytosol] + Phosphatidylethanolamine (ditetradecanoyl, n-C14:0) [cytosol] → ADP [cytosol] + H+ [cytosol] + Phosphatidylethanolamine (ditetradecanoyl, n-C14:0) [periplasm] + Phosphate [cytosol]
   Genes: k141_125_45

131. Phosphatidylethanolamine transport via ABC system (n-C14:1, periplasm)
   ATP [cytosol] + H2O [cytosol] + Phosphatidylethanolamine (ditetradec-7-enoyl, n-C14:1) [cytosol] → ADP [cytosol] + H+ [cytosol] + Phosphatidylethanolamine (ditetradec-7-enoyl, n-C14:1) [periplasm] + Phosphate [cytosol]
   Genes: k141_125_45

132. Phosphatidylethanolamine transport via ABC system (n-C16:1, periplasm)
   ATP [cytosol] + H2O [cytosol] + Phosphatidylethanolamine (dihexadec-9enoyl, n-C16:1) [cytosol] → ADP [cytosol] + H+ [cytosol] + Phosphatidylethanolamine (dihexadec-9enoyl, n-C16:1) [periplasm] + Phosphate [cytosol]
   Genes: k141_125_45

133. Phosphatidylethanolamine transport via ABC system (n-C18:0, periplasm)
   ATP [cytosol] + H2O [cytosol] + Phosphatidylethanolamine (dioctadecanoyl, n-C18:0) [cytosol] → ADP [cytosol] + H+ [cytosol] + Phosphatidylethanolamine (dioctadecanoyl, n-C18:0) [periplasm] + Phosphate [cytosol]
   Genes: k141_125_45

134. Phosphatidylethanolamine transport via ABC system (n-C18:1, periplasm)
   ATP [cytosol] + H2O [cytosol] + Phosphatidylethanolamine (dioctadec-11-enoyl, n-C18:1) [cytosol] → ADP [cytosol] + H+ [cytosol] + Phosphatidylethanolamine (dioctadec-11-enoyl, n-C18:1) [periplasm] + Phosphate [cytosol]
   Genes: k141_125_45

135. Phosphatidylglycerol transport via ABC system (n-C12:0, periplasm)
   ATP [cytosol] + H2O [cytosol] + Phosphatidylglycerol (didodecanoyl, n-C12:0) [cytosol] → ADP [cytosol] + H+ [cytosol] + Phosphatidylglycerol (didodecanoyl, n-C12:0) [periplasm] + Phosphate [cytosol]
   Genes: k141_125_45

136. Phosphatidylglycerol transport via ABC system (n-C14:0, periplasm)
   ATP [cytosol] + H2O [cytosol] + Phosphatidylglycerol (ditetradecanoyl, n-C14:0) [cytosol] → ADP [cytosol] + H+ [cytosol] + Phosphatidylglycerol (ditetradecanoyl, n-C14:0) [periplasm] + Phosphate [cytosol]
   Genes: k141_125_45

137. Phosphatidylglycerol transport via ABC system (n-C14:1, periplasm)
   ATP [cytosol] + H2O [cytosol] + Phosphatidylglycerol (ditetradec-7-enoyl, n-C14:1) [cytosol] → ADP [cytosol] + H+ [cytosol] + Phosphatidylglycerol (ditetradec-7-enoyl, n-C14:1) [periplasm] + Phosphate [cytosol]
   Genes: k141_125_45

138. Phosphatidylglycerol transport via ABC system (n-C16:0, periplasm)
   ATP [cytosol] + H2O [cytosol] + Phosphatidylglycerol (dihexadecanoyl, n-C16:0) [cytosol] → ADP [cytosol] + H+ [cytosol] + Phosphatidylglycerol (dihexadecanoyl, n-C16:0) [periplasm] + Phosphate [cytosol]
   Genes: k141_125_45

139. Phosphatidylglycerol transport via ABC system (n-C16:1, periplasm)
   ATP [cytosol] + H2O [cytosol] + Phosphatidylglycerol (dihexadec-9-enoyl, n-C16:1) [cytosol] → ADP [cytosol] + H+ [cytosol] + Phosphatidylglycerol (dihexadec-9-enoyl, n-C16:1) [periplasm] + Phosphate [cytosol]
   Genes: k141_125_45

140. Phosphatidylglycerol transport via ABC system (n-C18:0, periplasm)
   ATP [cytosol] + H2O [cytosol] + Phosphatidylglycerol (dioctadecanoyl, n-C18:0) [cytosol] → ADP [cytosol] + H+ [cytosol] + Phosphatidylglycerol (dioctadecanoyl, n-C18:0) [periplasm] + Phosphate [cytosol]
   Genes: k141_125_45

141. Phosphatidylglycerol transport via ABC system (n-C18:1, periplasm)
   ATP [cytosol] + H2O [cytosol] + Phosphatidylglycerol (dioctadec-11-enoyl, n-C18:1) [cytosol] → ADP [cytosol] + H+ [cytosol] + Phosphatidylglycerol (dioctadec-11-enoyl, n-C18:1) [periplasm] + Phosphate [cytosol]
   Genes: k141_125_45

142. Phosphatidylglycerophosphate transport via ABC system (n-C12:0, periplasm)
   ATP [cytosol] + H2O [cytosol] + Phosphatidylglycerophosphate (didodecanoyl, n-C12:0) [cytosol] → ADP [cytosol] + H+ [cytosol] + Phosphatidylglycerophosphate (didodecanoyl, n-C12:0) [periplasm] + Phosphate [cytosol]
   Genes: k141_125_45

143. Phosphatidylglycerophosphate transport via ABC system (n-C14:0, periplasm)
   ATP [cytosol] + H2O [cytosol] + Phosphatidylglycerophosphate (ditetradecanoyl, n-C14:0) [cytosol] → ADP [cytosol] + H+ [cytosol] + Phosphatidylglycerophosphate (ditetradecanoyl, n-C14:0) [periplasm] + Phosphate [cytosol]
   Genes: k141_125_45

144. Phosphatidylglycerophosphate transport via ABC system (n-C14:1, periplasm)
   ATP [cytosol] + H2O [cytosol] + Phosphatidylglycerophosphate (ditetradec-7-enoyl, n-C14:1) [cytosol] → ADP [cytosol] + H+ [cytosol] + Phosphatidylglycerophosphate (ditetradec-7-enoyl, n-C14:1) [periplasm] + Phosphate [cytosol]
   Genes: k141_125_45

145. Phosphatidylglycerophosphate transport via ABC system (n-C16:0, periplasm)
   ATP [cytosol] + H2O [cytosol] + Phosphatidylglycerophosphate (dihexadecanoyl, n-C16:0) [cytosol] → ADP [cytosol] + H+ [cytosol] + Phosphatidylglycerophosphate (dihexadecanoyl, n-C16:0) [periplasm] + Phosphate [cytosol]
   Genes: k141_125_45

146. Phosphatidylglycerophosphate transport via ABC system (n-C16:1, periplasm)
   ATP [cytosol] + H2O [cytosol] + Phosphatidylglycerophosphate (dihexadec-9-enoyl, n-C16:1) [cytosol] → ADP [cytosol] + H+ [cytosol] + Phosphatidylglycerophosphate (dihexadec-9-enoyl, n-C16:1) [periplasm] + Phosphate [cytosol]
   Genes: k141_125_45

147. Phosphatidylglycerophosphate transport via ABC system (n-C18:0, periplasm)
   ATP [cytosol] + H2O [cytosol] + Phosphatidylglycerophosphate (dioctadecanoyl, n-C18:0) [cytosol] → ADP [cytosol] + H+ [cytosol] + Phosphatidylglycerophosphate (dioctadecanoyl, n-C18:0) [periplasm] + Phosphate [cytosol]
   Genes: k141_125_45

148. Phosphatidylglycerophosphate transport via ABC system (n-C18:1, periplasm)
   ATP [cytosol] + H2O [cytosol] + Phosphatidylglycerophosphate (dioctadec-11-enoyl, n-C18:1) [cytosol] → ADP [cytosol] + H+ [cytosol] + Phosphatidylglycerophosphate (dioctadec-11-enoyl, n-C18:1) [periplasm] + Phosphate [cytosol]
   Genes: k141_125_45

149. Phosphate transport in via three Na+ symporter (periplasm)
   3 Sodium [periplasm] + Phosphate [periplasm] → 3 Sodium [cytosol] + Phosphate [cytosol]
   Genes: k141_156_87

150. Inorganic diphosphatase (one proton translocation) (periplasm), EC 3.6.1.1
   H2O [cytosol] + Diphosphate [cytosol] → H+ [periplasm] + 2 Phosphate [cytosol]
   Genes: k141_125_75

151. L-Prolinylglycine (Pro-Gly) transport via ABC system (periplasm)
   ATP [cytosol] + H2O [cytosol] + L-Prolinylglycine [periplasm] → ADP [cytosol] + H+ [cytosol] + Phosphate [cytosol] + L-Prolinylglycine [cytosol]
   Genes: k141_80_250

152. L-proline transport via ABC system (periplasm)
   ATP [cytosol] + H2O [cytosol] + L-Proline [periplasm] → ADP [cytosol] + H+ [cytosol] + Phosphate [cytosol] + L-Proline [cytosol]
   Genes: k141_109_7 or k141_156_61 or k141_9_136 or (k141_109_6 and k141_109_7)

153. Putrescine transport via ABC system (periplasm), EC 3.6.3.31
   ATP [cytosol] + H2O [cytosol] + Putrescine [periplasm] → ADP [cytosol] + H+ [cytosol] + Phosphate [cytosol] + Putrescine [cytosol]
   Genes: k141_137_11 or k141_137_13 or (k141_10_1 and k141_137_13) or (k141_137_11 and k141_137_12) or (k141_137_11 and k141_137_13) or (k141_10_1 and k141_137_12 and k141_137_13) or (k141_125_69 and k141_137_12 and k141_137_13) or (k141_137_11 and k141_137_12 and k141_137_13)

154. P methyltoluene passive diffusion
   P-methyltoluene [periplasm] → P-methyltoluene [cytosol]

155. R 3 Hydroxy acid transport diffusion C70   periplasm
   3 hydroxyheptanoic acid [periplasm] ⇌ 3 hydroxyheptanoic acid [cytosol]

156. R 3 Hydroxyphenyl acid transport diffusion C100   periplasm
   3 Hydroxy 10 phenyldecanoic acid [periplasm] ⇌ 3 Hydroxy 10 phenyldecanoic acid [cytosol]

157. R 3 Hydroxyphenyl acid transport diffusion C50   periplasm
   3 Hydroxy 5 phenylpentanoic acic [periplasm] ⇌ 3 Hydroxy 5 phenylpentanoic acic [cytosol]

158. R 3 Hydroxyphenyl acid transport diffusion C60   periplasm
   3 Hydroxy 6 phenylhexanoic acid [periplasm] ⇌ 3 Hydroxy 6 phenylhexanoic acid [cytosol]

159. R 3 Hydroxyphenyl acid transport diffusion C70   periplasm
   3 Hydroxy 7 phenylheptanoic acid [periplasm] ⇌ 3 Hydroxy 7 phenylheptanoic acid [cytosol]

160. R 3 Hydroxyphenyl acid transport diffusion C80   periplasm
   3 Hydroxy 8 phenyloctanoic acid [periplasm] ⇌ 3 Hydroxy 8 phenyloctanoic acid [cytosol]

161. R 3 Hydroxyphenyl acid transport diffusion C90   periplasm
   3 Hydroxy 9 phenylnonanoic acid [periplasm] ⇌ 3 Hydroxy 9 phenylnonanoic acid [cytosol]

162. D-ribose transport via ABC system (periplasm), EC 3.6.3.17
   ATP [cytosol] + H2O [cytosol] + D-Ribose [periplasm] → ADP [cytosol] + H+ [cytosol] + Phosphate [cytosol] + D-Ribose [cytosol]
   Genes: k141_137_157 or k141_80_93

163. L-rhamnose transport via proton symport (periplasm)
   H+ [periplasm] + L-Rhamnose [periplasm] → H+ [cytosol] + L-Rhamnose [cytosol]
   Genes: k141_125_417

164. Salmochelin S4 transport via ABC system periplasm
   ATP [cytosol] + H2O [cytosol] + Salmochelin-S4 [cytosol] → ADP [cytosol] + H+ [cytosol] + Phosphate [cytosol] + Salmochelin-S4 [periplasm]
   Genes: k141_125_45

165. Sulfite transport via ABC system (periplasm)
   ATP [cytosol] + H2O [cytosol] + Sulfite [periplasm] → ADP [cytosol] + H+ [cytosol] + Phosphate [cytosol] + Sulfite [cytosol]
   Genes: k141_10_1 or k141_63_322

166. Sulfate transport via sodium symport
   Sodium [periplasm] + Sulfate [periplasm] → Sodium [cytosol] + Sulfate [cytosol]
   Genes: k141_137_93

167. Sucrose transport via PEP:Pyr  (periplasm)
   Phosphoenolpyruvate [cytosol] + Sucrose [periplasm] → Pyruvate [cytosol] + Sucrose 6-phosphate [cytosol]
   Genes: k141_137_254

168. D-tartrate transport via proton symport (3 H) (periplasm)
   3 H+ [periplasm] + D-tartrate [periplasm] → 3 H+ [cytosol] + D-tartrate [cytosol]
   Genes: k141_52_411

169. Thymidine transport in via proton symport (periplasm)
   H+ [periplasm] + Thymidine [periplasm] → H+ [cytosol] + Thymidine [cytosol]
   Genes: k141_126_7

170. L-threonine transport via ABC system (periplasm)
   ATP [cytosol] + H2O [cytosol] + L-Threonine [periplasm] → ADP [cytosol] + H+ [cytosol] + Phosphate [cytosol] + L-Threonine [cytosol]
   Genes: k141_63_324 or (k141_137_157 and k141_63_324)

171. Trinitrotoluene transport via diffusion  periplasm to cytosol  irreversible
   2 4 6 Trinitrotoluene [periplasm] → 2 4 6 Trinitrotoluene [cytosol]

172. Toluene transport via diffusion
   Toluene [periplasm] → Toluene [cytosol]

173. Trehalose transport via PEP:Pyr PTS (periplasm), EC 2.7.1.69
   Phosphoenolpyruvate [cytosol] + Trehalose [periplasm] → Pyruvate [cytosol] + Alpha,alpha'-Trehalose 6-phosphate [cytosol]
   Genes: k141_137_254

174. Tetracycline transport
   H+ [periplasm] + Tetracycline [periplasm] → H+ [cytosol] + Tetracycline [cytosol]

175. Uracil transport in via proton symport (periplasm)
   H+ [periplasm] + Uracil [periplasm] → H+ [cytosol] + Uracil [cytosol]
   Genes: k141_137_284 or k141_168_70

176. Urea transport via facilitate diffusion (periplasm)
   Urea [periplasm] ⇌ Urea [cytosol]
   Genes: k141_142_58

177. Uridine transport in via proton symport (periplasm)
   H+ [periplasm] + Uridine [periplasm] → H+ [cytosol] + Uridine [cytosol]
   Genes: k141_126_7

178. L-valine transport via ABC system (periplasm)
   ATP [cytosol] + H2O [cytosol] + L-Valine [periplasm] → ADP [cytosol] + H+ [cytosol] + Phosphate [cytosol] + L-Valine [cytosol]
   Genes: k141_156_61 or k141_166_83 or k141_63_324 or (k141_137_157 and k141_63_324) or (k141_63_324 and k141_9_136)

179. Xanthine transport in via proton symport (periplasm)
   H+ [periplasm] + Xanthine [periplasm] → H+ [cytosol] + Xanthine [cytosol]
   Genes: k141_137_284 or k141_168_70

180. Xanthosine transport via proton symport (periplasm)
   H+ [periplasm] + Xanthosine [periplasm] → H+ [cytosol] + Xanthosine [cytosol]
   Genes: k141_126_7

181. D-xylose transport in via proton symport (periplasm)
   H+ [periplasm] + D-Xylose [periplasm] → H+ [cytosol] + D-Xylose [cytosol]
   Genes: k141_106_34 or k141_52_165 or k141_61_48

182. 4-hydroxybenzoate transport out via antiporter
   4-Hydroxybenzoate [cytosol] + H+ [periplasm] → 4-Hydroxybenzoate [periplasm] + H+ [cytosol]
   Genes: k141_52_371

183. UHBZ1t LPAREN pp RPAREN
   4-Hydroxybenzoate [periplasm] + H+ [periplasm] → 4-Hydroxybenzoate [cytosol] + H+ [cytosol]

184. Autoinducer-2 ABC transporter
   ATP [cytosol] + H2O [cytosol] + (2R,4S)-2-methyl-2,3,3,4-tetrahydroxytetrahydrofuran [periplasm] → ADP [cytosol] + H+ [cytosol] + (2R,4S)-2-methyl-2,3,3,4-tetrahydroxytetrahydrofuran [cytosol] + Phosphate [cytosol]
   Genes: k141_137_157

185. Quorum signal AI-2 exporter
   (2R,4S)-2-methyl-2,3,3,4-tetrahydroxytetrahydrofuran [cytosol] → (2R,4S)-2-methyl-2,3,3,4-tetrahydroxytetrahydrofuran [periplasm]

186. L-arabinose transport via proton symport (periplasm)
   L-Arabinose [periplasm] + H+ [periplasm] → L-Arabinose [cytosol] + H+ [cytosol]
   Genes: k141_106_34 or k141_9_99

187. L-arabinose transport via proton antiport (periplasm)
   L-Arabinose [cytosol] + H+ [periplasm] → L-Arabinose [periplasm] + H+ [cytosol]
   Genes: k141_156_131

188. Arsenate reversible transport via symport (periplasm)
   Arsenate [periplasm] + H+ [periplasm] → Arsenate [cytosol] + H+ [cytosol]
   Genes: k141_96_46

189. Arsenate transporter via sodium antiport (periplasm)
   Arsenate [cytosol] + Sodium [periplasm] → Arsenate [periplasm] + Sodium [cytosol]

190. Lysine/Cadaverine antiporter (periplasm)
   1,5-Diaminopentane [cytosol] + H+ [periplasm] + L-Lysine [periplasm] → 1,5-Diaminopentane [periplasm] + H+ [cytosol] + L-Lysine [cytosol]

191. L-lysine transport out via proton antiport (cytoplasm to periplasm)
   H+ [periplasm] + L-Lysine [cytosol] → H+ [cytosol] + L-Lysine [periplasm]
   Genes: k141_137_329

192. Cadmium (Cd+2) transport out via proton antiport (periplasm)
   Cadmium [cytosol] + H+ [periplasm] + Potassium [periplasm] → Cadmium [periplasm] + H+ [cytosol] + Potassium [cytosol]
   Genes: k141_63_173 or (k141_137_278 and k141_80_95)

193. Ammonium transport out via K+ antiport (periplasm)
   Potassium [cytosol] + Ammonium [periplasm] → Potassium [periplasm] + Ammonium [cytosol]
   Genes: k141_137_100

194. Cobalt transport out via proton antiporter (periplasm)
   Co2+ [cytosol] + H+ [periplasm] + Potassium [periplasm] → Co2+ [periplasm] + H+ [cytosol] + Potassium [cytosol]
   Genes: k141_63_173 or (k141_137_278 and k141_80_95)

195. Iron(II) transport out via antiport (periplasm)
   Fe2+ [cytosol] + H+ [periplasm] + Potassium [periplasm] → Fe2+ [periplasm] + H+ [cytosol] + Potassium [cytosol]
   Genes: k141_63_173 or (k141_137_278 and k141_80_95)

196. Iron (II) transport via ABC system (GTP) (periplasm)
   Fe2+ [periplasm] + GTP [cytosol] + H2O [cytosol] → Fe2+ [cytosol] + GDP [cytosol] + H+ [cytosol] + Phosphate [cytosol]
   Genes: k141_166_149

197. H+/K+ gastric/non-gastric P-ATPase and ABC ATPase (periplasm), EC 3.6.3.10, 3.6.3.12
   ATP [cytosol] + H2O [cytosol] + Potassium [periplasm] → ADP [cytosol] + H+ [periplasm] + Potassium [cytosol] + Phosphate [cytosol]
   Genes: k141_107_15 and k141_107_16 and k141_107_17

198. Nickel transport out via antiport (periplasm)
   H+ [periplasm] + Potassium [periplasm] + Nickel [cytosol] → H+ [cytosol] + Potassium [cytosol] + Nickel [periplasm]
   Genes: k141_63_173 or (k141_137_278 and k141_80_95)

199. Zinc transport out via antiport (periplasm)
   H+ [periplasm] + Potassium [periplasm] + Zinc [cytosol] → H+ [cytosol] + Potassium [cytosol] + Zinc [periplasm]
   Genes: k141_63_173 or (k141_137_278 and k141_80_95)

200. D-carnitine transport via ABC system (periplasm)
   ATP [cytosol] + D-Carnitine [periplasm] + H2O [cytosol] → ADP [cytosol] + D-Carnitine [cytosol] + H+ [cytosol] + Phosphate [cytosol]
   Genes: k141_109_6 and k141_109_7

201. L-carnitine/D-carnitine antiporter (periplasm)
   D-Carnitine [cytosol] + L-Carnitine [periplasm] → D-Carnitine [periplasm] + L-Carnitine [cytosol]

202. Chromate transport via ABC system (periplasm)
   ATP [cytosol] + Chromate [periplasm] + H2O [cytosol] → ADP [cytosol] + Chromate [cytosol] + H+ [cytosol] + Phosphate [cytosol]
   Genes: k141_10_1 or k141_63_322

203. Chromate transport out via proton antiport (cytoplasm to periplasm)
   Chromate [cytosol] + H+ [periplasm] → Chromate [periplasm] + H+ [cytosol]
   Genes: k141_166_10 and k141_52_361

204. L-cysteine export via ABC system (cytoplasm to periplasm), EC 3.6.3.21
   ATP [cytosol] + L-Cysteine [cytosol] + H2O [cytosol] → ADP [cytosol] + L-Cysteine [periplasm] + H+ [cytosol] + Phosphate [cytosol]
   Genes: k141_137_61 or k141_57_20

205. L-cysteine uptake via ABC system (periplasm), EC 3.6.3.21
   ATP [cytosol] + L-Cysteine [periplasm] + H2O [cytosol] → ADP [cytosol] + L-Cysteine [cytosol] + H+ [cytosol] + Phosphate [cytosol]
   Genes: k141_125_69

206. D-arabinose transport via proton symport (periplasm)
   D Arabinose [periplasm] + H+ [periplasm] → D Arabinose [cytosol] + H+ [cytosol]
   Genes: k141_106_34 or k141_9_99

207. D-arabinose transport via proton antiport (periplasm)
   D Arabinose [cytosol] + H+ [periplasm] → D Arabinose [periplasm] + H+ [cytosol]
   Genes: k141_156_131

208. Glycine betaine transport via ABC system (periplasm)
   ATP [cytosol] + Glycine betaine [periplasm] + H2O [cytosol] → ADP [cytosol] + Glycine betaine [cytosol] + H+ [cytosol] + Phosphate [cytosol]
   Genes: k141_109_7 or (k141_109_6 and k141_109_7) or (k141_109_5 and k141_109_6 and k141_109_7)

209. Glycine betaine transport via proton antiport (periplasm)
   Glycine betaine [cytosol] + H+ [periplasm] → Glycine betaine [periplasm] + H+ [cytosol]

210. Glycine transport in via sodium symport (periplasm)
   Glycine [periplasm] + Sodium [periplasm] → Glycine [cytosol] + Sodium [cytosol]
   Genes: k141_168_67

211. Glycine transport via facillitated diffusion
   Glycine [cytosol] ⇌ Glycine [periplasm]
   Genes: k141_142_58

212. Guanosine transport in via proton symport (periplasm)
   Guanosine [periplasm] + H+ [periplasm] → Guanosine [cytosol] + H+ [cytosol]
   Genes: k141_126_7

213. Guanosine transport out via proton antiport (periplasm)
   Guanosine [cytosol] + H+ [periplasm] → Guanosine [periplasm] + H+ [cytosol]
   Genes: k141_141_89

214. Inosine transport in via proton symport (periplasm)
   H+ [periplasm] + Inosine [periplasm] → H+ [cytosol] + Inosine [cytosol]
   Genes: k141_126_7

215. Inosine transport out via proton antiport (perisplasm)
   H+ [periplasm] + Inosine [cytosol] → H+ [cytosol] + Inosine [periplasm]
   Genes: k141_141_89

216. Melibiose transport in via symport (periplasm)
   H+ [periplasm] + Melibiose [periplasm] → H+ [cytosol] + Melibiose [cytosol]
   Genes: k141_52_165

217. Melibiose transport in via antiport (periplasm)
   H+ [periplasm] + Melibiose [cytosol] → H+ [cytosol] + Melibiose [periplasm]
   Genes: k141_156_131

218. Manganese transport in via permease (no H+)
   Manganese [cytosol] → Manganese [periplasm]
   Genes: k141_96_113

219. Manganese (Mn+2) transport in via proton symport (periplasm)
   H+ [periplasm] + Manganese [periplasm] → H+ [cytosol] + Manganese [cytosol]
   Genes: k141_137_238 or k141_156_275

220. Protoheme transport via ABC system  periplasm to cytosol
   ATP [cytosol] + H2O [cytosol] + Protoheme [periplasm] → ADP [cytosol] + H+ [cytosol] + Protoheme [cytosol] + Phosphate [cytosol]
   Genes: k141_106_234 and k141_190_319

221. Protoheme transport via ABC system (periplasm), EC 3.6.3.41
   ATP [cytosol] + H2O [cytosol] + Protoheme [cytosol] → ADP [cytosol] + H+ [cytosol] + Protoheme [periplasm] + Phosphate [cytosol]
   Genes: k141_166_83

222. Spermidine transport via ABC system (periplasm), EC 3.6.3.31
   ATP [cytosol] + H2O [cytosol] + Spermidine [periplasm] → ADP [cytosol] + H+ [cytosol] + Phosphate [cytosol] + Spermidine [cytosol]
   Genes: k141_137_11 or (k141_137_11 and k141_137_12) or (k141_137_11 and k141_137_12 and k141_137_13)

223. Spermidine transport out via proton antiport (periplasm)
   H+ [periplasm] + Spermidine [cytosol] → H+ [cytosol] + Spermidine [periplasm]